tRNA processing in an organism or community that the file does not name
Subsystem of ec042 (PaulineGHG/aucomana), a genome-scale metabolic model of an organism or community that the file does not name. It holds 10 reactions and 7 genes.

1. ribonuclease P protein component (3.1.26.5-RXN)
   a tRNA precursor with a 5' extension and a short 3' extension + H2O => a tRNA precursor with a short 3' extension + a tRNA fragment  (cytosol)
   Genes: EC042_4060

2. ribonuclease PH (RXN0-6482)
   a tRNA precursor with a short 3' extension + phosphate => a ribonucleoside diphosphate + an uncharged tRNA  (cytosol)
   Genes: EC042_3949

3. ribonuclease D (RXN0-6484)
   a tRNA precursor with a short 3' extension => an uncharged tRNA + a nucleoside 5'-monophosphate  (cytosol)
   Genes: (EC042_1821) or (EC042_1969)

4. exoribonuclease II (RXN0-4222)
   a tRNA precursor with a 5' extension and a long 3' trailer + H2O => a tRNA precursor with a 5' extension + a ribonucleoside 5'-monophosphate  (cytosol)
   Genes: (EC042_2512) or (EC042_1412)

5. ribonuclease P protein component (RXN0-6480)
   a tRNA precursor with a 5' extension + H2O => an uncharged tRNA + a tRNA fragment  (cytosol)
   Genes: EC042_4060

6. ribonuclease E (RXN0-6478)
   a polycistronic tRNA precursor + H2O => a tRNA precursor with a 5' extension and a long 3' trailer + a polycistronic tRNA precursor  (cytosol)
   Genes: EC042_1153

7. ribonuclease E (RXN0-6485)
   a polycistronic tRNA precursor + H2O => a tRNA precursor with a 5' extension and a short 3' extension + a polycistronic tRNA precursor  (cytosol)
   Genes: EC042_1153

8. ribonuclease PH (RXN0-6481)
   a tRNA precursor with a 5' extension and a short 3' extension + phosphate => a tRNA precursor with a 5' extension + a ribonucleoside diphosphate  (cytosol)
   Genes: EC042_3949

9. ribonuclease D (RXN0-6483)
   a tRNA precursor with a 5' extension and a short 3' extension => a tRNA precursor with a 5' extension + a ribonucleoside 5'-monophosphate  (cytosol)
   Genes: (EC042_1821) or (EC042_1969)

10. exoribonuclease II (RXN0-6479)
   a tRNA precursor with a 5' extension and a long 3' trailer + H2O => a tRNA precursor with a 5' extension and a short 3' extension + a nucleoside 5'-monophosphate  (cytosol)
   Genes: EC042_1412

Genes: EC042_4060, EC042_2512, EC042_1412, EC042_1153, EC042_3949, EC042_1821, EC042_1969